Glyoxylate and dicarboxylate metabolism in Laribacter hongkongensis
Subsystem of 168471.0 (lanl/friendlyNets), a genome-scale metabolic model of Laribacter hongkongensis. It holds 11 reactions and 18 genes.
The model file names no subsystems; reactions are grouped by the subsystem or pathway that their identifiers have in BiGG, VMH, KEGG or MetaCyc, so a group may be only a fragment of its pathway.

1. (R)-Glycerate:NAD+ oxidoreductase (rxn01280_c0), EC 1.1.1.60
   Glycerate + NAD <=> Tartronate semialdehyde + NADH + H+  (cytosol)
   Genes: WP_088861270.1

2. hydroxypyruvate aldose-ketose-isomerase (rxn01015_c0), EC 5.3.1.22
   Hydroxypyruvate <=> Tartronate semialdehyde  (cytosol)
   Genes: WP_088860177.1

3. (R)-Glycerate:NADP+ oxidoreductase (rxn01281_c0), EC 1.1.1.60
   NADP + Glycerate <=> NADPH + H+ + Tartronate semialdehyde  (cytosol)
   Genes: WP_088861270.1

4. isocitrate glyoxylate-lyase (succinate-forming) (rxn00336_c0), EC 4.1.3.1
   Isocitrate <=> Glyoxalate + Succinate  (cytosol)
   Genes: WP_088861381.1

5. 4-hydroxy-2-oxoglutarate glyoxylate-lyase (pyruvate-forming) (rxn00328_c0), EC 4.1.3.16, 4.1.3.42
   4-Hydroxy-2-oxoglutarate <=> Pyruvate + Glyoxalate  (cytosol)
   Genes: WP_161493575.1 and WP_161493575.1

6. (R)-3-Hydroxybutanoyl-CoA:NADP+ oxidoreductase (rxn01453_c0), EC 1.1.1.36
   (R)-3-Hydroxybutanoyl-CoA + NADP <=> NADPH + H+ + Acetoacetyl-CoA  (cytosol)
   Genes: WP_088860489.1

7. hydrogen-peroxide:hydrogen-peroxide oxidoreductase (rxn00006_c0), EC 1.11.1.21, 1.11.1.6
   2 H2O + O2 => 2 H2O2  (cytosol)
   Genes: WP_088860620.1 or WP_269472220.1 or WP_088861249.1

8. 10-Formyltetrahydrofolate amidohydrolase (rxn00691_c0), EC 3.5.1.10
   H2O + 10-Formyltetrahydrofolate => Formate + H+ + Tetrahydrofolate  (cytosol)
   Genes: WP_012696500.1

9. Formate:NAD+ oxidoreductase (rxn00371_c0), EC 1.17.1.9, 1.2.1.2
   NAD + Formate => NADH + CO2  (cytosol)
   Genes: WP_027823631.1 or WP_088859911.1 or WP_012696286.1 or WP_147640083.1 or WP_088859912.1 or WP_088859910.1

10. 2-Phosphoglycolate phosphohydrolase (rxn00980_c0), EC 3.1.3.18
   2-Phosphoglycolate + H2O => Glycolate + Phosphate  (cytosol)
   Genes: WP_088860829.1 or WP_088860361.1 or WP_088860361.1 or WP_088860455.1

11. Glycolate:oxygen 2-oxidoreductase (rxn00333_c0), EC 1.1.3.15
   O2 + Glycolate => H2O2 + Glyoxalate  (cytosol)

Genes: WP_088861270.1, WP_088861381.1, WP_088860177.1, WP_088860489.1, WP_088860620.1, WP_269472220.1, WP_088861249.1, WP_161493575.1, WP_012696500.1, WP_027823631.1, WP_088859911.1, WP_012696286.1, WP_147640083.1, WP_088859912.1, WP_088859910.1, WP_088860829.1, WP_088860361.1, WP_088860455.1